# Thiamine metabolism - Klebsiella pneumoniae subsp. pneumoniae KPNIH24
KEGG pathway kph00730
Organism: Klebsiella pneumoniae subsp. pneumoniae KPNIH24 (Prokaryotes > Bacteria > Enterobacteria > Klebsiella)
Genes are placed on KEGG's reference pathway by orthology. The organism may not use every step.
Class: Metabolism > Metabolism of cofactors and vitamins

[Thiamine biosynthesis, prokaryotes, AIR (+ DXP/tyrosine) => TMP/TPP (module M00127, complete in this genome)]
1) Sulfur-carrier protein => Adenylyl-[sulfur-carrier protein]. Sulfur-carrier protein + ATP <=> Adenylyl-[sulfur-carrier protein] + Diphosphate (R07459, EC 2.7.7.73). Catalysed by sulfur carrier protein ThiS adenylyltransferase: KPNIH24_01155.
2) Adenylyl-[sulfur-carrier protein] => Thiocarboxy-[sulfur-carrier protein]. [Enzyme]-S-sulfanylcysteine + Adenylyl-[sulfur-carrier protein] + Reduced acceptor <=> AMP + Thiocarboxy-[sulfur-carrier protein] + [Enzyme]-cysteine + Acceptor (R07461, EC 2.8.1.4). Catalysed by tRNA uracil 4-sulfurtransferase: KPNIH24_23220.
3) New starting compound: L-Tyrosine => Iminoglycine. L-Tyrosine + S-Adenosyl-L-methionine + Reduced acceptor <=> Iminoglycine + 4-Cresol + 5'-Deoxyadenosine + L-Methionine + Acceptor (R10246, EC 4.1.99.19). Catalysed by 2-iminoacetate synthase: thiH (KPNIH24_01140).
4) 1-Deoxy-D-xylulose 5-phosphate + Iminoglycine + Thiocarboxy-[sulfur-carrier protein] => 2-[(2R,5Z)-2-Carboxy-4-methylthiazol-5(2H)-ylidene]ethyl phosphate. 1-Deoxy-D-xylulose 5-phosphate + Iminoglycine + Thiocarboxy-[sulfur-carrier protein] <=> 2-[(2R,5Z)-2-Carboxy-4-methylthiazol-5(2H)-ylidene]ethyl phosphate + Sulfur-carrier protein + 2 H2O (R10247, EC 2.8.1.10). Catalysed by thiazole synthase: KPNIH24_01145.
5) 2-[(2R,5Z)-2-Carboxy-4-methylthiazol-5(2H)-ylidene]ethyl phosphate => 2-(2-Carboxy-4-methylthiazol-5-yl)ethyl phosphate. Reaction R09977. No gene is listed for this step.
6) New starting compound: Aminoimidazole ribotide => 4-Amino-2-methyl-5-(phosphooxymethyl)pyrimidine. Aminoimidazole ribotide + S-Adenosyl-L-methionine <=> 4-Amino-2-methyl-5-(phosphooxymethyl)pyrimidine + 5'-Deoxyadenosine + L-Methionine + Formate + CO (R03472, EC 4.1.99.17). Catalysed by phosphomethylpyrimidine synthase: KPNIH24_01165.
7) 4-Amino-2-methyl-5-(phosphooxymethyl)pyrimidine => 4-Amino-5-hydroxymethyl-2-methylpyrimidine diphosphate. ATP + 4-Amino-2-methyl-5-(phosphooxymethyl)pyrimidine <=> ADP + 4-Amino-5-hydroxymethyl-2-methylpyrimidine diphosphate (R04509, EC 2.7.4.7). Catalysed by hydroxymethylpyrimidine/phosphomethylpyrimidine kinase: KPNIH24_10570.
8) 4-Amino-5-hydroxymethyl-2-methylpyrimidine diphosphate + 2-(2-Carboxy-4-methylthiazol-5-yl)ethyl phosphate => Thiamin monophosphate. 4-Amino-5-hydroxymethyl-2-methylpyrimidine diphosphate + 2-(2-Carboxy-4-methylthiazol-5-yl)ethyl phosphate <=> Thiamin monophosphate + Diphosphate + CO2 (R10712, EC 2.5.1.3). Catalysed by thiamine-phosphate pyrophosphorylase: KPNIH24_01160.
9) Thiamin monophosphate => Thiamin diphosphate. ATP + Thiamin monophosphate <=> ADP + Thiamin diphosphate (R00617, EC 2.7.4.16). Catalysed by thiamine-monophosphate kinase: KPNIH24_23250.

[Thiamine salvage pathway, HMP/HET => TMP (module M00899, complete in this genome)]
1) 5-(2-Hydroxyethyl)-4-methylthiazole => 4-Methyl-5-(2-phosphooxyethyl)thiazole. ATP + 5-(2-Hydroxyethyl)-4-methylthiazole <=> ADP + 4-Methyl-5-(2-phosphooxyethyl)thiazole (R04448, EC 2.7.1.50). Catalysed by hydroxyethylthiazole kinase: KPNIH24_10565.
2) New starting compound: 4-Amino-5-hydroxymethyl-2-methylpyrimidine => 4-Amino-2-methyl-5-(phosphooxymethyl)pyrimidine. ATP + 4-Amino-5-hydroxymethyl-2-methylpyrimidine <=> ADP + 4-Amino-2-methyl-5-(phosphooxymethyl)pyrimidine (R03471, EC 2.7.1.49). Catalysed by hydroxymethylpyrimidine/phosphomethylpyrimidine kinase: KPNIH24_10570.
3) 4-Amino-2-methyl-5-(phosphooxymethyl)pyrimidine => 4-Amino-5-hydroxymethyl-2-methylpyrimidine diphosphate. Reaction R04509 (KPNIH24_10570), as in step 7 of module M00127.
4) 4-Amino-5-hydroxymethyl-2-methylpyrimidine diphosphate + 4-Methyl-5-(2-phosphooxyethyl)thiazole => Thiamin monophosphate. 4-Amino-5-hydroxymethyl-2-methylpyrimidine diphosphate + 4-Methyl-5-(2-phosphooxyethyl)thiazole <=> Diphosphate + Thiamin monophosphate (R03223, EC 2.5.1.3). Catalysed by thiamine-phosphate pyrophosphorylase: KPNIH24_01160.

[Further reactions]
* Thiamin monophosphate => Thiamine. Thiamin monophosphate + H2O <=> Thiamine + Orthophosphate (R02135, EC 3.1.3.1, 3.1.3.100). Catalysed by alkaline phosphatase: KPNIH24_23470; ribosome biogenesis GTPase / thiamine phosphate phosphatase: KPNIH24_02110.
* Thiamin diphosphate => Thiamin monophosphate. Thiamin diphosphate + H2O <=> Thiamin monophosphate + Orthophosphate (R00615, EC 3.6.1.-). Catalysed by ribosome biogenesis GTPase / thiamine phosphate phosphatase: KPNIH24_02110.
* Thiamin diphosphate => Thiamin triphosphate. Thiamin diphosphate + ADP <=> Thiamin triphosphate + AMP (R11319, EC 2.7.4.3). Catalysed by adenylate kinase: adk (KPNIH24_22805).
* Thiamine => 4-Amino-5-hydroxymethyl-2-methylpyrimidine + 5-(2-Hydroxyethyl)-4-methylthiazole. Thiamine + H2O <=> 4-Amino-5-hydroxymethyl-2-methylpyrimidine + 5-(2-Hydroxyethyl)-4-methylthiazole + H+ (R02133, EC 3.5.99.2). Catalysed by thiaminase (transcriptional activator TenA): KPNIH24_14965, KPNIH24_14555.
* Thiamine => Thiamin monophosphate. ATP + Thiamine <=> ADP + Thiamin monophosphate (R02134, EC 2.7.1.89). Catalysed by thiamine kinase: thiK (KPNIH24_18625).
* 4-Amino-5-aminomethyl-2-methylpyrimidine => 4-Amino-5-hydroxymethyl-2-methylpyrimidine. 4-Amino-5-aminomethyl-2-methylpyrimidine + H2O <=> 4-Amino-5-hydroxymethyl-2-methylpyrimidine + Ammonia (R09993, EC 3.5.99.2). Catalysed by thiaminase (transcriptional activator TenA): KPNIH24_14965, KPNIH24_14555.
* D-Glyceraldehyde 3-phosphate + Pyruvate => 1-Deoxy-D-xylulose 5-phosphate. Pyruvate + D-Glyceraldehyde 3-phosphate <=> 1-Deoxy-D-xylulose 5-phosphate + CO2 (R05636, EC 2.2.1.7). Catalysed by 1-deoxy-D-xylulose-5-phosphate synthase: KPNIH24_23235.
* [Enzyme]-cysteine + L-Cysteine => [Enzyme]-S-sulfanylcysteine. [Enzyme]-cysteine + L-Cysteine <=> [Enzyme]-S-sulfanylcysteine + L-Alanine (R07460, EC 2.8.1.7). Catalysed by cysteine desulfurase: KPNIH24_09015.

[Modules complete in this genome]
* Thiamine biosynthesis, prokaryotes, AIR (+ DXP/tyrosine) => TMP/TPP (M00127)
* Thiamine salvage pathway, HMP/HET => TMP (M00899)
